One subsystem of AGORA2 Acinetobacter baumannii NIPH 190, a genome-scale metabolic model of Acinetobacter baumannii NIPH 190, version 2.01: 11 reactions and 8 genes.

- apoprotein + CoA => acyl carrier protein + H+ + adenosine 3,5-bismonophosphate(4-) in the cytosol. acyl-carrier protein synthase (EC 2.7.8.7), no gene assigned.
- 3-methyl-2-oxobutanoate + H2O + 5,10-Methylenetetrahydrofolate => 2-Dehydropantoate + 5,6,7,8-Tetrahydrofolate in the cytosol. 3-methyl-2-oxobutanoate hydroxymethyltransferase (EC 2.1.2.11), encoded by 1217640.3.3072.peg.
- 2-Dehydropantoate + H+ + NADPH <=> NADP+ + (R)-Pantoate in the cytosol. 2 dehydropantoate 2 reductase (EC 1.1.1.169), encoded by F962_RS20540.
- beta-alanine + ATP + (R)-Pantoate => AMP + H+ + (R)-Pantothenate + Diphosphate in the cytosol. pantothenate synthase (EC 6.3.2.1), encoded by 1217640.3.3071.peg.
- ATP + (R)-Pantothenate => D-4-Phosphopantothenate + ADP + H+ in the cytosol. Pantothenate Kinase (EC 2.7.1.33), encoded by 1217640.3.2934_9.peg.
- D-4-Phosphopantothenate + ATP + L-cysteine => N-((R)-4-Phosphopantothenoyl)-L-cysteine + AMP + H+ + Diphosphate in the cytosol. Phosphopantothenate-Cysteine Ligase (EC 6.3.2.-, 6.3.2.5), encoded by F962_RS08075.
- N-((R)-4-Phosphopantothenoyl)-L-cysteine + H+ => CO2 + Pantetheine 4-phosphate in the cytosol. Phosphopantothenoylcysteine Decarboxylase (EC 4.1.1.36), encoded by 1217640.3.539.peg.
- ATP + H+ + Pantetheine 4-phosphate => Dephospho-CoA + Diphosphate in the cytosol. Phosphopantetheine Adenylyltransferase (Ec 2.7.7.3), encoded by 1217640.3.2885_15.peg.
- ATP + Dephospho-CoA => ADP + CoA + H+ in the cytosol. Dephospho Coenzyme A Kinase (EC 2.7.1.24), encoded by 1217640.3.3331_12.peg.
- ATP + pantetheine <=> ADP + H+ + Pantetheine 4-phosphate in the cytosol. ATP:Pantothenate 4-Phosphotransferase (EC 2.7.1.33), encoded by 1217640.3.2934_9.peg.
- D-4-Phosphopantothenate + CTP + L-cysteine => N-((R)-4-Phosphopantothenoyl)-L-cysteine + CMP + H+ + Diphosphate in the cytosol. (R)-4-Phosphopantothenate:L-Cysteine Ligase Ec:6.3.2.5, encoded by 1217640.3.539.peg.

Subsystem: CoA synthesis